One subsystem of SRR9205944.asm1 (Gibbons-Lab/2021_microbiome_course_data), a genome-scale metabolic model of an organism or community that the file does not name: 6 reactions and 5 genes.
The model file names no subsystems; reactions are grouped by the subsystem or pathway that their identifiers have in BiGG, VMH, KEGG or MetaCyc, so a group may be only a fragment of its pathway.

1. ABG4t2
   4-aminobenzoate-glutamate [extracellular space] + H+ [extracellular space] -> 4-aminobenzoate-glutamate [cytosol] + H+ [cytosol]
   Genes: k141_112_57

2. CAt6
   Calcium [cytosol] + Sodium [extracellular space] <-> Calcium [extracellular space] + Sodium [cytosol]
   Genes: k141_81_58

3. GALt2_3
   Beta D-Galactose [extracellular space] + H+ [extracellular space] -> Beta D-Galactose [cytosol] + H+ [cytosol]

4. NAt6
   H+ [extracellular space] + Sodium [extracellular space] -> H+ [cytosol] + Sodium [cytosol]
   Genes: k141_112_123 or k141_89_54

5. D sorbitol transport in via proton symport
   H+ [extracellular space] + D-Sorbitol [extracellular space] -> H+ [cytosol] + D-Sorbitol [cytosol]

6. Major Facilitator(MFS) TCDB:2.A.1.14.6
   Sodium [extracellular space] + Phosphate [extracellular space] -> Sodium [cytosol] + Phosphate [cytosol]
   Genes: k141_23_13

Subsystem: Secondary transporters